One subsystem of R_intestinalis (behzadk/ParaGEM), a genome-scale metabolic model of an organism or community that the file does not name: 3 reactions and 2 genes.
The model file names no subsystems; reactions are grouped by the subsystem or pathway that their identifiers have in BiGG, VMH, KEGG or MetaCyc, so a group may be only a fragment of its pathway.

1. Starch hydrolysis by alpha-1,4-amylase and alpha-1,6 pullulanase
   499 H2O + Starch n=1200 repeat units (300 repeat units amylose, 900 repeat units amylopectin, corresponds to potatoe starch) → 100 D-Glucose + 100 Maltose + 300 Maltotriose  (extracellular space)
   Genes: EEU99220_1 and EEV02643_1

2. Amylose hydrolysis by alpha-1,4-amylase
   199 H2O + Amylose (n=300 repeat units, alpha-1,4-glc) → 100 D-Glucose + 100 Maltose  (extracellular space)
   Genes: EEU99220_1

3. Pullulane hydrolysis by alpha-1,6 pullulanase and ?
   399 H2O + Pullulan (n=1200 repeat units, alpha-1,4 and alph-1,6 bounds) → 400 Maltotriose  (extracellular space)
   Genes: EEV02643_1

Genes: EEU99220_1, EEV02643_1

Subsystem: Starch metabolism